One subsystem of AalgeraePRA109 (maureencarey/paradigm), a genome-scale metabolic model of an organism or community that the file does not name: 12 reactions and 3 genes.
The model file names no subsystems; reactions are grouped by the subsystem or pathway that their identifiers have in BiGG, VMH, KEGG or MetaCyc, so a group may be only a fragment of its pathway.

1. Fatty acid  CoA ligase  Iso C140
   ATP + CoA + Fatty acid (Iso-C14:0) → AMP + Iso C140 CoA + Diphosphate  (cytosol)
   Genes: H311_03069-t26_1-p1

2. Fatty acid  CoA ligase  anteiso C150
   ATP + CoA + Fatty acid (Anteiso-C15:0) → AMP + Anteiso C150 CoA + Diphosphate  (cytosol)
   Genes: H311_03069-t26_1-p1

3. Fatty acid  CoA ligase  Iso C160
   ATP + CoA + Fatty acid (iso-C16:0) → AMP + Iso C160 CoA + Diphosphate  (cytosol)
   Genes: H311_03069-t26_1-p1

4. Fatty acid  CoA ligase  Iso C170
   ATP + CoA + Fatty acid (Iso-C17:0) → AMP + Iso C170 CoA + Diphosphate  (cytosol)
   Genes: H311_03069-t26_1-p1

5. Fatty acid  CoA ligase  anteiso C170
   ATP + CoA + Fatty acid (Anteiso-C17:0) → AMP + Anteiso C170 CoA + Diphosphate  (cytosol)
   Genes: H311_03069-t26_1-p1

6. Phosphatidate cytidylyltransferase
   0.01 1 2 diacyl sn glycerol 3 phosphate + CTP + H+ → 0.01 CDPdiacylglycerol B subtilis + Diphosphate  (cytosol)
   Genes: H311_01061-t26_1-p1

7. Acetyl CoA C acyltransferase  decanoyl CoA, EC 2.3.1.16
   Acetyl-CoA + Decanoyl CoA → 3-Oxododecanoyl-CoA + CoA  (cytosol)
   Genes: H311_01363-t26_1-p1

8. Fatty acid  CoA ligase  anteiso C171
   ATP + CoA + Fatty acid (Anteiso-C17:1) → AMP + Anteiso C171 CoA + Diphosphate  (cytosol)
   Genes: H311_03069-t26_1-p1

9. Acetyl CoA C acyltransferase  dodecanoyl CoA
   Acetyl-CoA + Dodecanoyl CoA n C120CoA → 3-Oxotetradecanoyl-CoA + CoA  (cytosol)
   Genes: H311_01363-t26_1-p1

10. Fatty acid  CoA ligase  Iso C161
   ATP + CoA + Fatty acid (Iso-C16:1) → AMP + Iso C161 CoA + Diphosphate  (cytosol)
   Genes: H311_03069-t26_1-p1

11. Fatty acid  CoA ligase  Iso C150
   ATP + CoA + Fatty acid (Iso-C15:0) → AMP + Iso C150 CoA + Diphosphate  (cytosol)
   Genes: H311_03069-t26_1-p1

12. Fatty acid  CoA ligase  Iso C171
   ATP + CoA + Fatty acid (Iso-C17:1) → AMP + Iso C171 CoA + Diphosphate  (cytosol)
   Genes: H311_03069-t26_1-p1

Genes: H311_03069-t26_1-p1, H311_01061-t26_1-p1, H311_01363-t26_1-p1

Subsystem: Lipids